Lipopolysaccharide biosynthesis in Corynebacterium pseudotuberculosis Cp162
Subsystem of Path2Models BMID000000142446, a genome-scale metabolic model of Corynebacterium pseudotuberculosis Cp162. It holds 1 reaction and 1 gene.
The model assigns no subsystems; reactions are grouped by the KEGG pathway of their KEGG reaction, so a group may be only a fragment of its pathway. Arrows are two-way because the pipeline did not curate directions.

1. R05146 (MNXR37169_i), EC 2.3.1.-
   (KDO)2-(lauroyl)-lipid IVA + holo-[acyl-carrier protein] ⇌ a dodecanoyl-[acp] + (KDO)2-lipid IVA  (intracellular)
   Genes: Cp162_1181